One subsystem of Staphylococcus_intermedius_ATCC_27335 (opencobra/cobratoolbox), a genome-scale metabolic model of Staphylococcus intermedius: 6 reactions and 3 genes.

- Fumarate + Menaquinol 8 → Menaquinone 8 + Succinate in the cytosol. fumarate reductase, no gene assigned.
- 2-Demethylmenaquinol 8 + Fumarate → 2-Demethylmenaquinone 8 + Succinate in the cytosol. fumarate reductase (EC 1.3.99.1), no gene assigned.
- Fumarate + Ubiquinol-8 → Ubiquinone-8 + Succinate in the cytosol. fumarate reductase, no gene assigned.
- (S)-malate(2-) + NAD+ → CO2 + NADH + pyruvate in the cytosol. malic enzyme (NAD) (EC 1.1.1.38, 1.1.1.39), encoded by g.31991.CDS.1024.
- ITP(3-) + Oxaloacetate → CO2 + IDP(3-) + Phosphoenolpyruvate in the cytosol. ITP oxaloacetate carboxy lyase adding ITP phosphoenolpyruvate forming, irreversible, encoded by g.31991.CDS.1561.
- ATP + Oxaloacetate → ADP + CO2 + Phosphoenolpyruvate in the cytosol. phosphoenolpyruvate carboxykinase (EC 4.1.1.49), encoded by g.31991.CDS.550.

Genes: g.31991.CDS.1024, g.31991.CDS.1561, g.31991.CDS.550

Subsystem: Citric acid cycle